Lactobacillus plantarum strain DmCS_001 (Tjmoutinho/Lactobacillus): Thiamine metabolism
Organism: Lactiplantibacillus plantarum
8 reactions and 9 genes.
The model file names no subsystems; reactions are grouped by the subsystem or pathway that their identifiers have in BiGG, VMH, KEGG or MetaCyc, so a group may be only a fragment of its pathway.

1. ATP:thiamine diphosphotransferase (rxn00440_c), EC 2.7.6.2
   ATP + Thiamin <=> AMP + TPP + H+  (cytosol)
   Genes: 1590_._143_._peg_._2919

2. ATP:thiamin-phosphate phosphotransferase (rxn00438_c), EC 2.7.4.16
   ATP + H+ + Thiamine phosphate <=> ADP + TPP  (cytosol)
   Genes: 1590_._143_._peg_._2817

3. Thiamin hydrolase (rxn01537_c), EC 3.5.99.2
   H2O + Thiamin => H+ + Toxopyrimidine + 4-Methyl-5--2-hydroxyethyl-thiazole  (cytosol)
   Genes: 1590_._143_._peg_._2229

4. ATP:4-amino-5-hydroxymethyl-2-methylpyrimidine 5-phosphotransferase (rxn02484_c), EC 2.7.1.49
   ATP + Toxopyrimidine <=> ADP + H+ + 4-Amino-5-phosphomethyl-2-methylpyrimidine  (cytosol)
   Genes: 1590_._143_._peg_._1405

5. ATP:4-amino-2-methyl-5-phosphomethylpyrimidine phosphotransferase (rxn03108_c), EC 2.7.4.7
   ATP + H+ + 4-Amino-5-phosphomethyl-2-methylpyrimidine <=> ADP + 4-Amino-2-methyl-5-diphosphomethylpyrimidine  (cytosol)
   Genes: 1590_._143_._peg_._1405

6. 2-methyl-4-amino-5-hydroxymethylpyrimidine-diphosphate:4-methyl-5-(2-phosphoethyl)-thiazole 2-methyl-4-aminopyridine-5-methenyltransferase (rxn02305_c), EC 2.5.1.3
   4-Methyl-5--2-phosphoethyl-thiazole + 4-Amino-2-methyl-5-diphosphomethylpyrimidine <=> PPi + Thiamine phosphate  (cytosol)
   Genes: 1590_._143_._peg_._1404

7. ATP:4-methyl-5-(2-hydroxyethyl)-thiazole 2-phosphotransferase (rxn03075_c), EC 2.7.1.50
   ATP + 4-Methyl-5--2-hydroxyethyl-thiazole <=> ADP + H+ + 4-Methyl-5--2-phosphoethyl-thiazole  (cytosol)
   Genes: 1590_._143_._peg_._1406

8. 1-Deoxy-D-xylulose-5-phosphate pyruvate-lyase (carboxylating) (rxn03909_c), EC 2.2.1.7
   Pyruvate + H+ + Glyceraldehyde3-phosphate => CO2 + 1-deoxy-D-xylulose5-phosphate  (cytosol)
   Genes: 1590_._143_._peg_._1393 or 1590_._143_._peg_._1394 or 1590_._143_._peg_._14

Genes: 1590_._143_._peg_._1404, 1590_._143_._peg_._1405, 1590_._143_._peg_._2919, 1590_._143_._peg_._2229, 1590_._143_._peg_._1393, 1590_._143_._peg_._1394, 1590_._143_._peg_._14, 1590_._143_._peg_._1406, 1590_._143_._peg_._2817